Pathway: ABC transporters - Proteus mirabilis HI4320
KEGG pathway pmr02010
Organism: Proteus mirabilis HI4320 (Prokaryotes > Bacteria > Enterobacteria > Proteus)
The steps and any description are KEGG's general ones. This genome's genes are matched to them by orthology.
Class: Environmental Information Processing > Membrane transport

The ATP-binding cassette (ABC) transporters form one of the largest known protein families, and are widespread in bacteria, archaea, and eukaryotes. They couple ATP hydrolysis to active transport of a wide variety of substrates such as ions, sugars, lipids, sterols, peptides, proteins, and drugs. The structure of a prokaryotic ABC transporter usually consists of three components; typically two integral membrane proteins each having six transmembrane segments, two peripheral proteins that bind and hydrolyze ATP, and a periplasmic (or lipoprotein) substrate-binding protein. Many of the genes for the three components form operons as in fact observed in many bacterial and archaeal genomes. On the other hand, in a typical eukaryotic ABC transporter, the membrane spanning protein and the ATP-binding protein are fused, forming a multi-domain protein with the membrane-spanning domain (MSD) and the nucleotide-binding domain (NBD).

Interactions and regulation (reference wiring, genes placed by orthology):
Sulfate/Thiosulfate is linked to the complex of cysA + cysW + cysT + cysP/sbp (relation type not given).
Orthophosphate is linked to the complex of pstB + pstA + pstC + pstS (relation type not given).
L-Arginine is linked to the complex of artP + artQ + artM + artI (relation type not given).
L-Glutamate/L-Aspartate is linked to the complex of gltL + gltJ + gltK + gltI (relation type not given).
Spermidine/Putrescine is linked to the complex of potA + potB + potC + potD (relation type not given).
Thiamine is linked to the complex of thiQ + thiP + thiB (relation type not given).
Fe3+ is linked to the complex of afuC + afuB/PMI3070 [afuB] + afuA/PMI3071 [afuA] (relation type not given).
Molybdate is linked to the complex of modF + modC/PMI1537 [modC] + modB/PMI1538 [modB] + modA/PMI1539 [modA] (relation type not given).
Lipoprotein is linked to the complex of lolD + lolC/lolE (relation type not given).
Lipopolysaccharide is linked to the complex of PMI3649 [lptB] + PMI3466 [lptG] + PMI3465 [lptF] (relation type not given).
Betaine/Choline/L-Proline is linked to the complex of proV + proW + proX (relation type not given).
D-Methionine is linked to the complex of metN + metI + nlpA/metQ/PMI3020 [metQ] (relation type not given).
Oligopeptide is linked to the complex of oppF + oppD + oppC + oppB + oppA/mppA/oppA2 (relation type not given).
Dipeptide/Heme/5-Aminolevulinate is linked to the complex of dppF + dppD + dppC + dppB + dppA (relation type not given).
Nickel(2+) is linked to the complex of PMI2943 [nikE] + PMI2944 [nikD] + PMI2945 [nikC] + PMI2946 [nikB] + PMI2947 [nikA] (relation type not given).
Phospholipid is linked to the complex of PMI3655 [mlaF] + PMI3656 [mlaE] + PMI3658 [mlaC] + PMI3657 [mlaD] + PMI3659 [mlaB] (relation type not given).
Vitamin B12 is linked to the complex of btuD + btuC + PMI0213 [btuF] (relation type not given).
Zinc cation is linked to the complex of znuC + znuB + znuA (relation type not given).
Fe2+/Manganese is linked to the complex of sitB + sitD + sitC + sitA (relation type not given).
AI-2/D-Ribose/D-Xylose is linked to the complex of rbsA + rbsC + rbsB (relation type not given).
sn-Glycerol 3-phosphate is linked to the complex of ugpC + ugpE + ugpA + ugpB (relation type not given).

Genes:
cysP (PMI1835): sulfate/thiosulfate ABC transporter, thiosulfate-binding protein [K02048]
sbp (PMI3204): sulfate-binding protein (sulfate starvation-induced protein) [K02048, K23163]
cysT (PMI1834): sulfate/thiosulfate ABC transporter, permease protein [K02046]
cysW (PMI1833): sulfate/thiosulfate ABC transporter, permease protein [K02047]
cysA (PMI1832): sulfate/thiosulfate ABC transporter, ATP-binding protein [K02045; EC 7.3.2.3]
modA (PMI0597): molybdate ABC transporter, substrate-binding protein [K02020]
PMI1539: ABC transporter, substrate-binding protein [K02020]
modB (PMI0598): molybdenum ABC transporter, permease protein [K02018]
PMI1538: ABC transporter, permease protein [K02018]
modC (PMI0599): molybdenum ABC transporter, ATP-binding protein [K02017; EC 7.3.2.5]
PMI1537: ABC transporter ATP-binding protein [K02017; EC 7.3.2.5]
modF (PMI0591): putative molybdenum transport ATP-binding protein (photorepair protein) [K05776]
PMI3071: ABC transporter, substrate-binding protein [K02012]
afuA (PMI0190): putative ferric ABC transporter, iron-binding protein [K02012]
PMI3070: ABC transporter permease protein [K02011]
afuB (PMI0189): putative ferric ABC transporter, permease protein [K02011]
afuC (PMI0188): ferric cation import ABC transporter, ATP-binding protein [K02010; EC 7.2.2.7]
thiB (PMI2322): thiamine ABC transporter, substrate-binding protein [K02064]
thiP (PMI2323): thiamine ABC transporter, permease protein [K02063]
thiQ (PMI2324): thiamine ABC transporter, ATP-binding protein [K02062; EC 7.6.2.15]
potD (PMI2734): spermidine/putrescine ABC transporter, substrate-binding periplasmic protein [K11069]
potC (PMI2735): spermidine/putrescine ABC transporter, permease protein [K11070]
potB (PMI2736): spermidine/putrescine ABC transporter, permease protein [K11071]
potA (PMI2737): spermidine/putrescine ABC transporter, ATP-binding protein [K11072; EC 7.6.2.11]
proX (PMI0410): putative glycine betaine/L-proline ABC transporter, substrate-binding protein [K02002]
proW (PMI0411): glycine betaine/L-proline ABC transporter, permease protein [K02001]
proV (PMI0412): glycine betaine/L-proline ABC transporter, ATP-binding protein [K02000; EC 7.6.2.9]
PMI3658: putative toluene tolerance protein [K07323]
PMI3657: putative exported protein [K02067]
PMI3656: putative membrane protein [K02066]
PMI3659: putative anti-sigma factor antagonist [K07122]
PMI3655: ABC transporter ATP-binding protein [K02065]
rbsB (PMI0090): D-ribose ABC transporter, substrate-binding periplasmic protein [K10439]
rbsC (PMI0091): ribose ABC transporter, permease protein [K10440]
rbsA (PMI0092): ribose ABC transporter, ATP-binding protein [K10441; EC 7.5.2.7]
rbsD (PMI0093): high affinity ribose transport protein [K06726; EC 5.4.99.62]
ugpB (PMI3617): glycerol-3-phosphate ABC transporter, substrate-binding protein [K05813]
ugpA (PMI3616): sn-glycerol-3-phosphate ABC transporter, permease protein [K05814]
ugpE (PMI3615): sn-glycerol-3-phosphate ABC transporter, permease protein [K05815]
ugpC (PMI3614): sn-glycerol-3-phosphate ABC transporter, ATP-binding protein [K05816; EC 7.6.2.10]
pstS (PMI2893): phosphate ABC transporter, substrate-binding protein [K02040]
pstC (PMI2894): phosphate ABC transporter, permease protein [K02037]
pstA (PMI2895): phosphate ABC transporter, permease protein [K02038]
pstB (PMI2896): phosphate ABC transporter, ATP-binding protein [K02036; EC 7.3.2.1]
artI (PMI0681): arginine ABC transporter, substrate-binding protein [K09997]
artM (PMI0679): arginine ABC transporter, permease protein [K09998]
artQ (PMI0680): arginine ABC transporter, permease protein [K09999]
artP (PMI0682): arginine ABC transporter, ATP-binding protein [K10000; EC 7.4.2.1]
gltI (PMI0437): glutamate/aspartate ABC transporter, substrate-binding protein [K10001]
gltK (PMI0435): glutamate/aspartate ABC transporter, permease protein [K10002]
gltJ (PMI0436): glutamate/aspartate ABC transporter, permease protein [K10003]
gltL (PMI0434): glutamate/aspartate ABC transporter, ATP-binding protein [K10004; EC 7.4.2.1]
nlpA (PMI1318): lipoprotein-28 [K02073]
metQ (PMI2261): D-methionine ABC transporter, substrate-binding lipoprotein [K02073]
PMI3020: probable lipoprotein [K02073]
metQ (PMI1247): probable D-methionine-binding lipoprotein [K02073]
metI (PMI2260): D-methionine ABC transporter, permease protein [K02072]
metN (PMI2259): D-methionine ABC transporter, ATP-binding protein [K02071]
oppA (PMI1475): oligopeptide ABC transporter, oligopeptide-binding protein [K15580]
mppA (PMI1367): periplasmic murein peptide-binding protein precursor [K15580]
oppA2 (PMI1476): oligopeptide ABC transporter, oligopeptide-binding protein [K15580]
oppB (PMI1474): oligopeptide ABC transporter, permease protein [K15581]
oppC (PMI1473): oligopeptide ABC transporter, permease protein [K15582]
oppD (PMI1472): oligopeptide ABC transporter, ATP-binding protein [K15583]
oppF (PMI1471): oligopeptide ABC transporter, ATP-binding protein [K10823]
dppA (PMI2847): dipeptide ABC transporter, substrate-binding protein [K12368]
dppB (PMI2846): dipeptide ABC transporter, permease protein [K12369]
dppC (PMI2845): dipeptide ABC transporter, permease protein [K12370]
dppD (PMI2844): dipeptide ABC transporter, ATP-binding protein [K12371]
dppF (PMI2843): dipeptide ABC transporter, ATP-binding protein [K12372]
sapA (PMI1378): peptide transport periplasmic protein [K19226]
sapB (PMI1379): peptide transport system permease protein [K19227]
sapC (PMI1380): peptide transport system permease protein [K19228]
sapD (PMI1381): peptide transport system ATP-binding protein [K19229]
sapF (PMI1382): peptide transport system ATP-binding protein [K19230]
PMI2947: ABC transporter. substrate-binding protein [K15584]
PMI2946: ABC-transporter, permease protein [K15585]
PMI2945: ABC transporter, permease protein [K15586]
PMI2944: ABC transporter, ATP-binding protein [K15587; EC 7.2.2.11]
PMI2943: ABC transporter, ATP-binding protein [K10824; EC 7.2.2.11]
PMI0213: putative periplasmic binding protein [K06858]
btuC (PMI1041): vitamin B12 import system permease protein [K06073]
btuD (PMI1042): putative vitamin B12 transport ATP-binding protein [K06074; EC 7.6.2.8]
znuA (PMI1152): high-affinity zinc uptake system substrate-binding protein [K09815]
znuB (PMI1150): high-affinity zinc uptake system membrane protein [K09816]
znuC (PMI1151): high-affinity zinc uptake system ATP-binding protein [K09817; EC 7.2.2.20]
sitA (PMI1027): iron ABC transporter, periplasmic substrate-binding protein [K11604]
sitC (PMI1025): iron ABC transporter, membrane protein [K11605]
sitD (PMI1024): iron ABC transporter, membrane protein [K11606]
sitB (PMI1026): iron ABC transporter, ATP-binding protein [K11607]
lolC (PMI0878): lipoprotein releasing system, transmembrane protein [K09808]
lolE (PMI0880): lipoprotein-releasing system transmembrane protein [K09808]
lolD (PMI0879): lipoprotein releasing system, ATP-binding protein [K09810; EC 7.6.2.-]
PMI3465: putative permease [K07091]
PMI3466: putative permease [K11720]
PMI3649: putative ABC transporter ATP-binding protein [K06861; EC 7.5.2.5]
ftsX (PMI3607): cell division protein [K09811]
ftsE (PMI3606): cell division ATP-binding protein [K09812]
nrpA (PMI2603): putative siderophore ABC transporter, ATP-binding/permease protein [K14698; EC 7.-.-.-]
nrpB (PMI2604): putative siderophore ABC transporter, ATP-binding/permease protein [K14699; EC 7.-.-.-]
msbA (PMI0718): lipid A export ATP-binding/permease protein [K11085; EC 7.5.2.6]
mdlA (PMI0124): putative efflux ABC transporter, ATP-binding membrane protein [K18889]
mdlB (PMI0125): putative efflux ABC transporter, ATP-binding membrane protein [K18890]
zapB (PMI0278): Type I secretion ATP-binding protein [K12536]
cydC (PMI0693): ABC transporter, ATP-binding and permease protein [K16012]
cydD (PMI0694): ABC transporter, ATP-binding and permease protein [K16013]
macB (PMI0687): macrolide-specific ABC-type efflux carrier [K05685; EC 7.6.2.-]
PMI3705: putative ABC transporter ATP-binding protein [K02471]

Compounds on the reference map, across all species:
Orthophosphate; L-Glutamate; D-Glucose; Heme; Manganese; Glycine; Zinc cation; L-Alanine; L-Lysine; L-Aspartate; Glutathione; Sulfate; L-Arginine; L-Glutamine; L-Serine; Copper; L-Ornithine; L-Phenylalanine; Urea; Nitrite; Sucrose; sn-Glycerol 3-phosphate; D-Fructose; Oligopeptide; Dipeptide; Choline; Glycerol; Biotin; D-Ribose; L-Leucine; Putrescine; L-Histidine; myo-Inositol; N-Acetyl-D-glucosamine; L-Proline; L-Amino acid; D-Mannose; Cobalt ion; D-Xylose; L-Valine; Cellobiose; L-Threonine; Maltose; Adenosine; Lactose; Nitrate; Taurine; Riboflavin; L-Arabinose; HCO3-; Nickel; Inosine; Uridine; Spermidine; Thiosulfate; Deoxyguanosine; D-Galacturonate; Lipopolysaccharide; Thiamine; Xylitol; Guanosine; Mannitol; L-Isoleucine; 5-Aminolevulinate; Pectate; Cytidine; Carnitine; L-Cystine; Raffinose; Erythritol; Deoxyuridine; Deoxyadenosine; Betaine; D-Sorbitol; D-Methionine; Phospholipid; Deoxycytidine; Choline sulfate; Cyclomaltodextrin; alpha,alpha-Trehalose; Orthophosphoric monoester; Hydroxyproline; Inositol 1-phosphate; 4-Trimethylammoniobutanoate; 4-Amino-5-hydroxymethyl-2-methylpyrimidine; Sodium cation; Cyanate; D-Allose; Phthalate; Xylobiose; Bacitracin; Chitobiose; Nopaline; D-Rhamnose; Xanthosine; Lipoprotein; Maltotriose; Maltodextrin; Oleandomycin; Isomaltotriose; Digalacturonate; 2-Aminoethylphosphonate; Galactose oligosaccharide; Methyl beta-D-galactoside; (E)-4-(Trimethylammonio)but-2-enoate; Octopine; Ciprofloxacin; Melibiose; Deoxyinosine; Vitamin B12; Fe(III)hydroxamate; Fe(III)dicitrate; Fe-enterobactin; Molybdate; Norfloxacin; Capsular polysaccharide; Lipo-oligosaccharide; Teichoic acid; Hemine; Sparfloxacin; Moxifloxacin; Polymyxin B; Colistin sulfate; Fe2+; Fe3+; Alkanesulfonate; Coelichelin; AI-2; Mannopine; Nickel(2+); N-Formyl-4-amino-5-aminomethyl-2-methylpyrimidine; alpha-1,5-L-Arabinobiose; alpha-1,5-L-Arabinotriose; alpha-1,5-L-Arabinotetraose; Aldotetraouronic acid; Tungstate; D-Galactofuranose; S-Methyl-L-cysteine; Maltotetraose
